SRR9275086.asm1 (Gibbons-Lab/2021_microbiome_course_data): Glycolysis / Gluconeogenesis
Organism: an organism or community that the file does not name
25 reactions and 26 genes.
The model file names no subsystems; reactions are grouped by the subsystem or pathway that their identifiers have in BiGG, VMH, KEGG or MetaCyc, so a group may be only a fragment of its pathway.

1. Alcohol dehydrogenase (ethanol, NADP), EC 1.1.1.1, 1.1.1.184, 1.1.1.2, 1.1.1.21, 1.1.1.71
   Ethanol + NADP+ <=> Acetaldehyde + H+ + NADPH  (cytosol)
   Genes: k141_14_18 or k141_47_520

2. Enolase, EC 4.2.1.11
   D-Glycerate 2-phosphate <=> H2O + Phosphoenolpyruvate  (cytosol)
   Genes: k141_47_666

3. Pyruvate kinase, EC 2.7.1.40
   ADP + H+ + Phosphoenolpyruvate => ATP + Pyruvate  (cytosol)
   Genes: k141_29_24

4. L-lactate dehydrogenase, EC 1.1.1.27
   L-Lactate + NAD+ <=> H+ + NADH + Pyruvate  (cytosol)
   Genes: k141_28_192

5. Pyruvate dehydrogenase, EC 1.2.1.51, 1.2.4.1, 1.8.1.4, 2.3.1.12
   CoA + NAD+ + Pyruvate => Acetyl-CoA + CO2 + NADH  (cytosol)
   Genes: k141_48_64

6. Phosphoenolpyruvate synthase, EC 2.7.9.2
   ATP + H2O + Pyruvate => AMP + 2 H+ + Phosphoenolpyruvate + Phosphate  (cytosol)
   Genes: k141_47_170

7. Fructose-bisphosphate aldolase, EC 4.1.2.13
   D-Fructose 1,6-bisphosphate <=> Dihydroxyacetone phosphate + Glyceraldehyde 3-phosphate  (cytosol)
   Genes: k141_47_73

8. Triose-phosphate isomerase, EC 5.3.1.1
   Dihydroxyacetone phosphate <=> Glyceraldehyde 3-phosphate  (cytosol)
   Genes: k141_27_58 or k141_27_59

9. Glyceraldehyde-3-phosphate dehydrogenase, EC 1.2.1.12, 1.2.1.59
   Glyceraldehyde 3-phosphate + NAD+ + Phosphate <=> 3-Phospho-D-glyceroyl phosphate + H+ + NADH  (cytosol)
   Genes: k141_28_155

10. Glyceraldehyde-3-phosphate dehydrogenase (NAD(P)+) (phosphorylating), EC 1.2.1.13, 1.2.1.59
   3-Phospho-D-glyceroyl phosphate + H+ + NADPH => Glyceraldehyde 3-phosphate + NADP+ + Phosphate  (cytosol)
   Genes: k141_28_155

11. Phosphoglycerate kinase, EC 2.7.2.3
   3-Phospho-D-glycerate + ATP <=> 3-Phospho-D-glyceroyl phosphate + ADP  (cytosol)
   Genes: k141_27_59

12. Fructose-bisphosphatase, EC 3.1.3.11
   D-Fructose 1,6-bisphosphate + H2O => D-Fructose 6-phosphate + Phosphate  (cytosol)
   Genes: k141_12_7 or k141_47_555

13. Glucose 6 phosphate isomerase, EC 5.3.1.9
   Beta D glucose 6 phosphate <=> D-Fructose 6-phosphate  (cytosol)
   Genes: k141_47_236

14. Glucose-6-phosphate isomerase, EC 5.3.1.9
   D-Glucose 6-phosphate <=> D-Fructose 6-phosphate  (cytosol)
   Genes: k141_47_236

15. Glucose-6-phosphateisomerase,glycosome
   Alpha-D-glucose 6 phosphate <=> D-Fructose 6-phosphate  (cytosol)
   Genes: k141_47_236

16. Glucose-1-phosphatase, EC 3.1.3.10
   D-Glucose 1-phosphate + H2O => D-Glucose + Phosphate  (cytosol)
   Genes: k141_12_7 or k141_48_28

17. GalMr_2
   Alpha D-glucose <=> D-Glucose  (cytosol)

18. Hexokinase (D-glucose:ATP), EC 2.7.1.1, 2.7.1.2
   ATP + D-Glucose => ADP + D-Glucose 6-phosphate + H+  (cytosol)
   Genes: k141_28_171 or k141_43_49 or k141_48_77

19. Glucose-6-phosphate phosphatase, EC 3.1.3.58, 3.1.3.9
   D-Glucose 6-phosphate + H2O => D-Glucose + Phosphate  (cytosol)
   Genes: k141_47_460 or k141_48_28 or k141_48_77

20. Glucose-1-phosphatase, EC 3.1.3.10
   D-Glucose 1-phosphate + H2O => D-Glucose + Phosphate  (periplasm)
   Genes: k141_13_30

21. Glycine-cleavage complex, EC 1.8.1.4
   Dihydrolipolprotein H2S2X + NAD+ => H+ + Lipoylprotein S2X + NADH  (cytosol)
   Genes: k141_48_64 or k141_6_18

22. Glucose-1-phosphate adenylyltransferase, EC 2.7.7.27
   ATP + D-Glucose 1-phosphate + H+ => ADPglucose + Diphosphate  (cytosol)
   Genes: k141_29_64

23. Phosphoglycerate mutase, EC 5.4.2.1, 5.4.2.11, 5.4.2.12
   D-Glycerate 2-phosphate <=> 3-Phospho-D-glycerate  (cytosol)
   Genes: k141_29_45 or k141_47_381

24. 1,4-alpha-glucan branching enzyme (glycogen -> bglycogen), EC 2.4.1.18
   Glycogen C6H10O5 => Branching glycogen  (cytosol)
   Genes: k141_29_13

25. Glycogen debranching enzyme (bglycogen -> glycogen), EC 2.4.1.18
   Branching glycogen => Glycogen C6H10O5  (cytosol)
   Genes: k141_29_29